Pseudomonas_E_sp__S36_bc31__testmultiplegenomes_RAST_fbamodel_SEED_model (TheMEMOLab/SalmonMicrobialGenomeAtlas_SMGA), a genome-scale metabolic model of an organism or community that the file does not name: subsystems with one or two reactions
The model file names no subsystems; reactions are grouped by the subsystem or pathway that their identifiers have in BiGG, VMH, KEGG or MetaCyc, so a group may be only a fragment of its pathway.

glycerol-3-phosphate to cytochrome bo oxidase electron transfer
1. sn glycerol 3 phosphate ubiquinone 8 oxidoreductase (rxn08556_c0), EC 1.1.5.3, 1.1.99.5
   Glycerol-3-phosphate + Ubiquinone-8 -> Glycerone-phosphate + Ubiquinol-8  (cytosol_0)
   Genes: Pseudomonas_E_sp._S36_bc31__testmultiplegenomes.RAST.CDS.5501 or Pseudomonas_E_sp._S36_bc31__testmultiplegenomes.RAST.CDS.3362
2. anaerobic glycerol 3 phosphate dehydrogenase (rxn08558_c0), EC 1.1.5.3, 1.1.99.5
   Glycerol-3-phosphate + 2-Demethylmenaquinone 8 -> Glycerone-phosphate + 2-Demethylmenaquinol 8  (cytosol_0)
   Genes: Pseudomonas_E_sp._S36_bc31__testmultiplegenomes.RAST.CDS.3362 or Pseudomonas_E_sp._S36_bc31__testmultiplegenomes.RAST.CDS.5501

(aminomethyl)phosphonate degradation
1. diphosphate phosphohydrolase (rxn00001_c0), EC 3.6.1.1
   H2O + PPi -> 2 Phosphate + H+  (cytosol_0)
   Genes: Pseudomonas_E_sp._S36_bc31__testmultiplegenomes.RAST.CDS.5816 or Pseudomonas_E_sp._S36_bc31__testmultiplegenomes.RAST.CDS.4969 or Pseudomonas_E_sp._S36_bc31__testmultiplegenomes.RAST.CDS.1127

glycerol degradation I
1. glycerol transport in/out via diffusion reversible (rxn05581_c0)
   Glycerol [cytosol_0] <-> Glycerol [extracellular_0]
   Genes: Pseudomonas_E_sp._S36_bc31__testmultiplegenomes.RAST.CDS.5505

Carbon fixation in photosynthetic organisms
1. Sedoheptulose 1,7-bisphosphate D-glyceraldehyde-3-phosphate-lyase (rxn01334_c0), EC 4.1.2.-, 4.1.2.13
   Sedoheptulose 1,7-bisphosphate <-> Glycerone-phosphate + D-Erythrose4-phosphate  (cytosol_0)
   Genes: Pseudomonas_E_sp._S36_bc31__testmultiplegenomes.RAST.CDS.4677
2. D Fructose 6 phosphate D glyceraldehyde 3 phosphate glycolaldehyde transferase (rxn00785_c0), EC 2.2.1.1
   D-fructose-6-phosphate + Glyceraldehyde3-phosphate <-> D-Xylulose5-phosphate + D-Erythrose4-phosphate  (cytosol_0)
   Genes: Pseudomonas_E_sp._S36_bc31__testmultiplegenomes.RAST.CDS.4672

Carbon fixation pathways in prokaryotes
1. propanoyl CoA NADP plus 2 oxidoreductase (rxn00668_c0), EC 1.3.1.-, 1.3.1.84
   NADPH + Acrylyl-CoA <-> NADP + Propionyl-CoA  (cytosol_0)
   Genes: Pseudomonas_E_sp._S36_bc31__testmultiplegenomes.RAST.CDS.1242
2. Succinate:(acceptor) oxidoreductase (rxn00288_c0), EC 1.3.99.1
   FAD + Succinate + H+ -> Fumarate + FADH2  (cytosol_0)
   Genes: Pseudomonas_E_sp._S36_bc31__testmultiplegenomes.RAST.CDS.2431 or Pseudomonas_E_sp._S36_bc31__testmultiplegenomes.RAST.CDS.2432

superoxide radicals degradation
1. Superoxide:superoxide oxidoreductase (rxn00206_c0), EC 1.15.1.1
   O2 + H2O2 -> 2 H+ + 2 O2-  (cytosol_0)
   Genes: Pseudomonas_E_sp._S36_bc31__testmultiplegenomes.RAST.CDS.3240 or Pseudomonas_E_sp._S36_bc31__testmultiplegenomes.RAST.CDS.1831 or Pseudomonas_E_sp._S36_bc31__testmultiplegenomes.RAST.CDS.5555

TCA cycle VII (acetate-producers)
1. FAD dependent malate dehydrogenase (rxn08900_c0), EC 1.1.5.4, 1.1.99.16
   L-Malate + Ubiquinone-8 -> Oxaloacetate + Ubiquinol-8  (cytosol_0)
   Genes: Pseudomonas_E_sp._S36_bc31__testmultiplegenomes.RAST.CDS.1829 or Pseudomonas_E_sp._S36_bc31__testmultiplegenomes.RAST.CDS.5262

Taurine and hypotaurine metabolism
1. acetyl CoA phosphate acetyltransferase (rxn00173_c0), EC 2.3.1.8
   Phosphate + Acetyl-CoA <-> CoA + Acetylphosphate  (cytosol_0)
   Genes: Pseudomonas_E_sp._S36_bc31__testmultiplegenomes.RAST.CDS.3211
2. Taurine, 2-oxoglutarate:O2 oxidoreductase (sulfite-forming) (rxn03630_c0), EC 1.14.11.17
   O2 + 2-Oxoglutarate + Taurine -> CO2 + Succinate + Sulfite + Aminoacetaldehyde  (cytosol_0)
   Genes: Pseudomonas_E_sp._S36_bc31__testmultiplegenomes.RAST.CDS.3994 or Pseudomonas_E_sp._S36_bc31__testmultiplegenomes.RAST.CDS.3888

ATP biosynthesis
1. F1 ATPase (rxn08173_c0), EC 3.6.3.14, 7.1.2.2
   ADP [cytosol_0] + Phosphate [cytosol_0] + 4 H+ [extracellular_0] <-> H2O [cytosol_0] + ATP [cytosol_0] + 3 H+ [cytosol_0]
   Genes: Pseudomonas_E_sp._S36_bc31__testmultiplegenomes.RAST.CDS.4173 or Pseudomonas_E_sp._S36_bc31__testmultiplegenomes.RAST.CDS.4172 or (Pseudomonas_E_sp._S36_bc31__testmultiplegenomes.RAST.CDS.4177 and Pseudomonas_E_sp._S36_bc31__testmultiplegenomes.RAST.CDS.4174 and Pseudomonas_E_sp._S36_bc31__testmultiplegenomes.RAST.CDS.4178 and Pseudomonas_E_sp._S36_bc31__testmultiplegenomes.RAST.CDS.4175 and Pseudomonas_E_sp._S36_bc31__testmultiplegenomes.RAST.CDS.4176 and Pseudomonas_E_sp._S36_bc31__testmultiplegenomes.RAST.CDS.4170) or Pseudomonas_E_sp._S36_bc31__testmultiplegenomes.RAST.CDS.4171

superpathway of methylglyoxal degradation
1. D-lactate dehydrogenase (rxn08783_c0), EC 1.1.-.-, 1.1.2.4, 1.1.5.-
   D-Lactate + Ubiquinone-8 -> Pyruvate + Ubiquinol-8  (cytosol_0)
   Genes: Pseudomonas_E_sp._S36_bc31__testmultiplegenomes.RAST.CDS.5948

aerobic respiration I (cytochrome c)
1. dihydronicotinamide adenine dinucleotide coenzyme Q reductase (rxn08975_c0), EC 1.6.5.2, 1.6.5.3, 1.6.5.9
   NADH + H+ + Ubiquinone-8 -> NAD + Ubiquinol-8  (cytosol_0)
   Genes: (Pseudomonas_E_sp._S36_bc31__testmultiplegenomes.RAST.CDS.5141 or Pseudomonas_E_sp._S36_bc31__testmultiplegenomes.RAST.CDS.1698) or (Pseudomonas_E_sp._S36_bc31__testmultiplegenomes.RAST.CDS.978 or Pseudomonas_E_sp._S36_bc31__testmultiplegenomes.RAST.CDS.1975 or Pseudomonas_E_sp._S36_bc31__testmultiplegenomes.RAST.CDS.2341 or Pseudomonas_E_sp._S36_bc31__testmultiplegenomes.RAST.CDS.4115) or Pseudomonas_E_sp._S36_bc31__testmultiplegenomes.RAST.CDS.2201
2. fumarate reductase complex ie FRD involved in anaerobic respiration repressed in aerobic respiration (rxn09272_c0), EC 1.3.5.1, 1.3.99.1
   Succinate + Ubiquinone-8 -> Fumarate + Ubiquinol-8  (cytosol_0)
   Genes: (Pseudomonas_E_sp._S36_bc31__testmultiplegenomes.RAST.CDS.2431 and Pseudomonas_E_sp._S36_bc31__testmultiplegenomes.RAST.CDS.2432) or Pseudomonas_E_sp._S36_bc31__testmultiplegenomes.RAST.CDS.2429 or Pseudomonas_E_sp._S36_bc31__testmultiplegenomes.RAST.CDS.2430

pentose phosphate pathway (oxidative branch) I
1. D glucose 6 phosphate NADP plus 1 oxidoreductase (rxn00604_c0), EC 1.1.1.363, 1.1.1.49
   NADP + D-glucose-6-phosphate -> NADPH + H+ + 6-phospho-D-glucono-1-5-lactone  (cytosol_0)
   Genes: Pseudomonas_E_sp._S36_bc31__testmultiplegenomes.RAST.CDS.5687 or Pseudomonas_E_sp._S36_bc31__testmultiplegenomes.RAST.CDS.893 or Pseudomonas_E_sp._S36_bc31__testmultiplegenomes.RAST.CDS.892

methanogenesis from H2 and CO2
1. rxn46184_c0, EC 1.2.7.12
   H2O + Formyl-methanofurans + 2 Oxidizedferredoxin <-> CO2 + H+ + Methanofurans + 2 Reducedferredoxin  (cytosol_0)
   Genes: Pseudomonas_E_sp._S36_bc31__testmultiplegenomes.RAST.CDS.4330

Biosynthesis of siderophore group nonribosomal peptides
1. Isochorismate pyruvate-hydrolase (rxn02177_c0), EC 3.3.2.1
   H2O + Isochorismate -> Pyruvate + 2,3-Dihydroxy-2,3-dihydrobenzoate  (cytosol_0)
   Genes: Pseudomonas_E_sp._S36_bc31__testmultiplegenomes.RAST.CDS.2861 or Pseudomonas_E_sp._S36_bc31__testmultiplegenomes.RAST.CDS.1749 or Pseudomonas_E_sp._S36_bc31__testmultiplegenomes.RAST.CDS.4920 or Pseudomonas_E_sp._S36_bc31__testmultiplegenomes.RAST.CDS.2301 or Pseudomonas_E_sp._S36_bc31__testmultiplegenomes.RAST.CDS.481 or Pseudomonas_E_sp._S36_bc31__testmultiplegenomes.RAST.CDS.1861

Caprolactam degradation
1. Cyclohexanone NADPH oxygen oxidoreductase 6 hydroxylating 1 2 lactonizing (rxn01598_c0), EC 1.14.13.22
   NADPH + O2 + H+ + Cyclohexanone -> H2O + NADP + 2-Oxepanone  (cytosol_0)
   Genes: Pseudomonas_E_sp._S36_bc31__testmultiplegenomes.RAST.CDS.1869
2. epsilon-Caprolactone lactonohydrolase (rxn02663_c0), EC 3.1.1.-, 3.1.1.17
   H2O + 2-Oxepanone <-> H+ + 6-Hydroxyhexanoate  (cytosol_0)
   Genes: Pseudomonas_E_sp._S36_bc31__testmultiplegenomes.RAST.CDS.555 or Pseudomonas_E_sp._S36_bc31__testmultiplegenomes.RAST.CDS.554

superpathway of (Kdo)2-lipid A biosynthesis
1. D arabinose 5 phosphate aldose ketose isomerase (rxn01117_c0), EC 5.3.1.13
   D-Arabinose5-phosphate <-> D-Ribulose5-phosphate  (cytosol_0)
   Genes: Pseudomonas_E_sp._S36_bc31__testmultiplegenomes.RAST.CDS.3229

Lipid A-core biosynthesis (E. coli K-12)
1. heptosyltransferase I (LPS core synthesis) (rxn08710_c0), EC 2.4.-.-
   3 H+ + kdo2-lipid a + ADP-L-glycero-D-manno-heptose <-> ADP + heptosyl-kdo2-lipidA  (cytosol_0)
   Genes: Pseudomonas_E_sp._S36_bc31__testmultiplegenomes.RAST.CDS.3650
2. heptosyltransferase II (LPS core synthesis) (rxn08711_c0), EC 2.-.-.-
   ADP-L-glycero-D-manno-heptose + heptosyl-kdo2-lipidA <-> ADP + heptosyl-heptosyl-kdo2-lipidA  (cytosol_0)
   Genes: Pseudomonas_E_sp._S36_bc31__testmultiplegenomes.RAST.CDS.3651

sporopollenin precursors biosynthesis
1. lauroyl CoA hydrolase (rxn08440_c0), EC 3.1.2.2
   H2O + Lauroyl-CoA -> CoA + H+ + ddca  (cytosol_0)
   Genes: Pseudomonas_E_sp._S36_bc31__testmultiplegenomes.RAST.CDS.5050

Tyrosine metabolism
1. Homogentisate:oxygen 1,2-oxidoreductase (decyclizing) (rxn01825_c0), EC 1.13.11.5
   O2 + Homogentisate -> H+ + 4-Maleylacetoacetate  (cytosol_0)
   Genes: Pseudomonas_E_sp._S36_bc31__testmultiplegenomes.RAST.CDS.3177
2. 4 fumarylacetoacetate fumarylhydrolase (rxn00993_c0), EC 3.7.1.2
   H+ + Fumarate + Acetoacetate <-> H2O + Fumarylacetoacetate  (cytosol_0)
   Genes: Pseudomonas_E_sp._S36_bc31__testmultiplegenomes.RAST.CDS.3176 or Pseudomonas_E_sp._S36_bc31__testmultiplegenomes.RAST.CDS.4563

poly(ribitol phosphate) wall teichoic acid biosynthesis I (B. subtilis)
1. UDP N acetyl D mannosamine N acetyl beta D glucosaminyldiphosphoundecaprenol beta 1 4 N acetylmannosaminyltransferase (rxn03852_c0), EC 2.4.1.187
   UDP-N-acetyl-D-mannosamine + Undecaprenyl diphospho N-acetyl-glucosamine <-> UDP + N-Acetyl-beta-D-mannosaminyl-1,4-N-acetyl-D- glucosaminyldiphosphoundecaprenol  (cytosol_0)
   Genes: Pseudomonas_E_sp._S36_bc31__testmultiplegenomes.RAST.CDS.1091

Cyanoamino acid metabolism
1. (5-Glutamyl)-peptide:amino-acid 5-glutamyltransferase (rxn02791_c0), EC 2.3.2.2
   L-Glutamate + L-3-Cyanoalanine <-> H2O + gamma-Glutamyl-beta-cyanoalanine  (cytosol_0)
   Genes: Pseudomonas_E_sp._S36_bc31__testmultiplegenomes.RAST.CDS.5214 or Pseudomonas_E_sp._S36_bc31__testmultiplegenomes.RAST.CDS.1106 or Pseudomonas_E_sp._S36_bc31__testmultiplegenomes.RAST.CDS.480

Phosphonate and phosphinate metabolism
1. (2-Aminoethyl)phosphonate:pyruvate aminotransferase (rxn02900_c0), EC 2.6.1.37
   Pyruvate + Ciliatine <-> L-Alanine + Phosphonoacetaldehyde  (cytosol_0)
   Genes: Pseudomonas_E_sp._S36_bc31__testmultiplegenomes.RAST.CDS.344
2. 2-Phosphonoacetaldehyde phosphonohydrolase (rxn00537_c0), EC 3.11.1.1
   H2O + Phosphonoacetaldehyde -> Phosphate + H+ + Acetaldehyde  (cytosol_0)
   Genes: Pseudomonas_E_sp._S36_bc31__testmultiplegenomes.RAST.CDS.1655 or Pseudomonas_E_sp._S36_bc31__testmultiplegenomes.RAST.CDS.343

L-lysine biosynthesis I
1. L Aspartate 4 semialdehyde hydro lyase adding pyruvate and cyclizing (rxn01644_c0), EC 4.2.1.52
   Pyruvate + L-Aspartate4-semialdehyde -> 2 H2O + H+ + Dihydrodipicolinate  (cytosol_0)
   Genes: Pseudomonas_E_sp._S36_bc31__testmultiplegenomes.RAST.CDS.2697

catechol degradation to beta-ketoadipate
1. 2,5-Dihydro-5-oxofuran-2-acetate lyase (decyclizing) (rxn02782_c0), EC 5.5.1.1
   Muconolactone <-> H+ + cis,cis-Muconate  (cytosol_0)
   Genes: Pseudomonas_E_sp._S36_bc31__testmultiplegenomes.RAST.CDS.1590
2. 5 oxo 2 5 dihydrofuran 2 acetate delta3 delat2 isomerase (rxn02971_c0), EC 5.3.3.4
   Muconolactone <-> 3-oxoadipate-enol-lactone  (cytosol_0)
   Genes: Pseudomonas_E_sp._S36_bc31__testmultiplegenomes.RAST.CDS.1589

superpathway of phospholipid biosynthesis I (bacteria)
1. acyl CoA sn glycerol 3 phosphate 1 O acyltransferase (rxn10204_c0), EC 2.3.1.15
   Glycerol-3-phosphate + strcoa -> CoA + 1-octadecanoyl-sn-glycerol 3-phosphate  (cytosol_0)
   Genes: Pseudomonas_E_sp._S36_bc31__testmultiplegenomes.RAST.CDS.2990

Aminobenzoate degradation
1. Acylamide aminohydrolase (rxn03869_c0), EC 3.5.1.4
   H2O + Benzamide -> NH3 + Benzoate  (cytosol_0)
   Genes: Pseudomonas_E_sp._S36_bc31__testmultiplegenomes.RAST.CDS.862 or Pseudomonas_E_sp._S36_bc31__testmultiplegenomes.RAST.CDS.4805 or Pseudomonas_E_sp._S36_bc31__testmultiplegenomes.RAST.CDS.5438

Lipoic acid metabolism
1. ATP:lipoate adenylyltransferase (rxn07584_c0), EC 2.7.7.63
   ATP + Lipoate -> PPi + Lipoyl-AMP  (cytosol_0)
   Genes: Pseudomonas_E_sp._S36_bc31__testmultiplegenomes.RAST.CDS.4849
2. ATP:lipoate adenylyltransferase (rxn15699_c0), EC 2.7.7.63
   ATP + (R)-Lipoic acid -> PPi + Lipoyl-AMP  (cytosol_0)
   Genes: Pseudomonas_E_sp._S36_bc31__testmultiplegenomes.RAST.CDS.4849

choline-O-sulfate degradation
1. Choline sulfate sulfohydrolase (rxn00756_c0), EC 3.1.6.6
   H2O + Choline sulfate -> Sulfate + H+ + Choline  (cytosol_0)
   Genes: Pseudomonas_E_sp._S36_bc31__testmultiplegenomes.RAST.CDS.4110

Butirosin and neomycin biosynthesis
1. FMNH2:NADP+ oxidoreductase (rxn03975_c0), EC 1.5.1.-, 1.5.1.29, 1.5.1.38
   NADPH + FMN + 2 H+ -> NADP + FMNH2  (cytosol_0)
   Genes: Pseudomonas_E_sp._S36_bc31__testmultiplegenomes.RAST.CDS.4534

Chloroalkane and chloroalkene degradation
1. Formaldehyde:NAD+ oxidoreductase (rxn00429_c0), EC 1.2.1.46
   H2O + NAD + Formaldehyde <-> NADH + Formate + 2 H+  (cytosol_0)
   Genes: Pseudomonas_E_sp._S36_bc31__testmultiplegenomes.RAST.CDS.4738

rubber biosynthesis
1. Farnesyl diphosphate Isopentenyl diphosphate farnesyl cistransferase (rxn03843_c0), EC 2.5.1.-
   Isopentenyldiphosphate + Farnesyldiphosphate -> PPi + H+ + trans,trans,cis-Geranylgeranyl diphosphate  (cytosol_0)
   Genes: Pseudomonas_E_sp._S36_bc31__testmultiplegenomes.RAST.CDS.2968

glycerol degradation V
1. Phosphoenolpyruvate:glycerone phosphotransferase (rxn00745_c0), EC 2.7.1.121
   Phosphoenolpyruvate + Glycerone <-> Pyruvate + Glycerone-phosphate  (cytosol_0)
   Genes: Pseudomonas_E_sp._S36_bc31__testmultiplegenomes.RAST.CDS.3074 or Pseudomonas_E_sp._S36_bc31__testmultiplegenomes.RAST.CDS.3299

formaldehyde oxidation II (glutathione-dependent)
1. S-(hydroxymethyl)glutathione:NADP+ oxidoreductase (rxn04938_c0), EC 1.1.1.284
   NADP + S-(Hydroxymethyl)glutathione <-> NADPH + H+ + S-Formylglutathione  (cytosol_0)
   Genes: Pseudomonas_E_sp._S36_bc31__testmultiplegenomes.RAST.CDS.2945

heterolactic fermentation
1. rxn11040 (rxn11040_c0), EC 1.1.1.343, 1.1.1.44
   NAD + 6-Phospho-D-gluconate -> NADH + CO2 + D-Ribulose5-phosphate  (cytosol_0)
   Genes: Pseudomonas_E_sp._S36_bc31__testmultiplegenomes.RAST.CDS.891

Geraniol degradation
1. 3 hydroxy 3 4 methylpent 3 en 1 ylglutaryl CoA acetate lyase 7 methyl 3 oxooct 6 enoyl CoA forming (rxn07879_c0), EC 4.1.3.26, 4.1.3.4
   3-Hydroxy-3-(4-methylpent-3-en-1-yl)glutaryl-CoA <-> Acetate + 7-Methyl-3-oxo-6-octenoyl-CoA  (cytosol_0)
   Genes: Pseudomonas_E_sp._S36_bc31__testmultiplegenomes.RAST.CDS.375

D-Alanine metabolism
1. alanine racemase (rxn00283_c0), EC 5.1.1.1
   L-Alanine <-> D-Alanine  (cytosol_0)
   Genes: Pseudomonas_E_sp._S36_bc31__testmultiplegenomes.RAST.CDS.4424 or Pseudomonas_E_sp._S36_bc31__testmultiplegenomes.RAST.CDS.1372
2. D-AlanineD-Alanine ligase (ADP-forming) (rxn00851_c0), EC 6.3.2.4
   ATP + 2 D-Alanine -> ADP + Phosphate + H+ + Ala-Ala  (cytosol_0)
   Genes: Pseudomonas_E_sp._S36_bc31__testmultiplegenomes.RAST.CDS.5315

Butanoate metabolism
1. Acetoacetate:CoA ligase (AMP-forming) (rxn00988_c0), EC 6.2.1.16
   ATP + CoA + Acetoacetate -> PPi + AMP + H+ + Acetoacetyl-CoA  (cytosol_0)
   Genes: ((Pseudomonas_E_sp._S36_bc31__testmultiplegenomes.RAST.CDS.5699 or Pseudomonas_E_sp._S36_bc31__testmultiplegenomes.RAST.CDS.5968 or Pseudomonas_E_sp._S36_bc31__testmultiplegenomes.RAST.CDS.5698) and Pseudomonas_E_sp._S36_bc31__testmultiplegenomes.RAST.CDS.374) or Pseudomonas_E_sp._S36_bc31__testmultiplegenomes.RAST.CDS.1276

L-carnitine degradation II
1. Carnitine:NAD+ 3-oxidoreductase (rxn01725_c0), EC 1.1.1.108
   NAD + Carnitine <-> NADH + H+ + 3-Dehydrocarnitine  (cytosol_0)
   Genes: Pseudomonas_E_sp._S36_bc31__testmultiplegenomes.RAST.CDS.4710

Biosynthesis of unsaturated fatty acids
1. Stearoyl CoA hydrolase (rxn08444_c0), EC 3.1.2.2
   H2O + strcoa -> CoA + H+ + ocdca  (cytosol_0)
   Genes: Pseudomonas_E_sp._S36_bc31__testmultiplegenomes.RAST.CDS.5050

Tryptophan metabolism
1. rxn02989 (rxn02989_c0)
   2-Amino-3-carboxymuconate semialdehyde -> H2O + Quinolinate  (cytosol_0)
   Genes: unknown gene
2. Indole-3-acetamide amidohydrolase (rxn02222_c0), EC 3.5.1.4
   H2O + Indole-3-acetamide -> NH3 + Indoleacetate  (cytosol_0)
   Genes: Pseudomonas_E_sp._S36_bc31__testmultiplegenomes.RAST.CDS.862 or Pseudomonas_E_sp._S36_bc31__testmultiplegenomes.RAST.CDS.5438 or Pseudomonas_E_sp._S36_bc31__testmultiplegenomes.RAST.CDS.4805

enterobacterial common antigen biosynthesis
1. UDP N acetyl D glucosamine undecaprenyl phosphate N acetyl D glucosamine phosphotransferase (rxn08040_c0), EC 2.7.8.33
   UDP-N-acetylglucosamine + Undecaprenylphosphate <-> UMP + Undecaprenyl diphospho N-acetyl-glucosamine  (cytosol_0)
   Genes: Pseudomonas_E_sp._S36_bc31__testmultiplegenomes.RAST.CDS.6146

Selenocompound metabolism
1. ATP:selenide, water phosphotransferase (rxn02569_c0), EC 2.7.9.3
   H2O + ATP + Selenide -> Phosphate + AMP + 2 H+ + Selenophosphate  (cytosol_0)
   Genes: Pseudomonas_E_sp._S36_bc31__testmultiplegenomes.RAST.CDS.276

long-chain fatty acid activation
1. acyl coenzyme A ligase (rxn09449_c0), EC 6.2.1.3
   ATP + CoA + ocdca -> PPi + AMP + H+ + strcoa  (cytosol_0)
   Genes: Pseudomonas_E_sp._S36_bc31__testmultiplegenomes.RAST.CDS.5968 or Pseudomonas_E_sp._S36_bc31__testmultiplegenomes.RAST.CDS.5698 or Pseudomonas_E_sp._S36_bc31__testmultiplegenomes.RAST.CDS.5699
2. acyl coenzyme A ligase (rxn05736_c0), EC 6.2.1.3
   ATP + CoA + Myristic acid -> PPi + AMP + H+ + Myristoyl-CoA  (cytosol_0)
   Genes: Pseudomonas_E_sp._S36_bc31__testmultiplegenomes.RAST.CDS.5698 or Pseudomonas_E_sp._S36_bc31__testmultiplegenomes.RAST.CDS.5968 or Pseudomonas_E_sp._S36_bc31__testmultiplegenomes.RAST.CDS.5699

ketogluconate metabolism
1. 5 dehydro D gluconate NADP plus 2 oxidoreductase (rxn08347_c0), EC 1.1.1.-, 1.1.1.215
   NADPH + H+ + 2,5-diketo-D-gluconate <-> NADP + 5-Dehydrogluconate  (cytosol_0)
   Genes: Pseudomonas_E_sp._S36_bc31__testmultiplegenomes.RAST.CDS.3149

Styrene degradation
1. AMID5 (rxn03839_c0), EC 3.5.1.4
   H2O + Acrylamide -> NH3 + Acrylate  (cytosol_0)
   Genes: Pseudomonas_E_sp._S36_bc31__testmultiplegenomes.RAST.CDS.862 or Pseudomonas_E_sp._S36_bc31__testmultiplegenomes.RAST.CDS.5438 or Pseudomonas_E_sp._S36_bc31__testmultiplegenomes.RAST.CDS.4805

superpathway of histidine, purine, and pyrimidine biosynthesis
1. S dihydroorotate quinone oxidoreductase (rxn08335_c0), EC 1.3.3.1, 1.3.5.2
   S-Dihydroorotate + Ubiquinone-8 -> Orotate + Ubiquinol-8  (cytosol_0)
   Genes: Pseudomonas_E_sp._S36_bc31__testmultiplegenomes.RAST.CDS.2223

9-decynoate biosynthesis
1. acyl-[acyl-carrier-protein] synthetase  (n-C10:0) (rxn08021_c0), EC 6.2.1.20
   ATP + Decanoate + ACP -> PPi + AMP + H+ + Decanoyl-ACP  (cytosol_0)
   Genes: Pseudomonas_E_sp._S36_bc31__testmultiplegenomes.RAST.CDS.2356 or (Pseudomonas_E_sp._S36_bc31__testmultiplegenomes.RAST.CDS.3687 or Pseudomonas_E_sp._S36_bc31__testmultiplegenomes.RAST.CDS.3686 or Pseudomonas_E_sp._S36_bc31__testmultiplegenomes.RAST.CDS.6024)

superpathway of purine nucleotides de novo biosynthesis II
1. glycinamide ribonucleotide transformylase (rxn04783_c0), EC 2.1.2.-
   ATP + Formate + GAR -> ADP + Phosphate + H+ + N-Formyl-GAR  (cytosol_0)
   Genes: Pseudomonas_E_sp._S36_bc31__testmultiplegenomes.RAST.CDS.3064

thiamine diphosphate biosynthesis I (E. coli)
1. thiamin phosphate synthase (rxn23043_c0), EC 2.5.1.3
   2 H+ + 4-Amino-2-methyl-5-diphosphomethylpyrimidine + (2R,5Z)-4-methyl-5-[2-(phosphonatooxy)ethylidene]-2,5-dihydro-1,3-thiazole-2-carboxylate -> CO2 + PPi + Thiamine phosphate  (cytosol_0)
   Genes: Pseudomonas_E_sp._S36_bc31__testmultiplegenomes.RAST.CDS.5019

thiazole biosynthesis II (aerobic bacteria)
1. ATP:[ThiS] adenylyltransferase (rxn25839_c0), EC 2.7.7.73, 2.7.7.M15
   PPi + Adenylated-ThiS-Proteins -> ATP + C-terminal Gly-Gly residue  (cytosol_0)
   Genes: Pseudomonas_E_sp._S36_bc31__testmultiplegenomes.RAST.CDS.4217 or Pseudomonas_E_sp._S36_bc31__testmultiplegenomes.RAST.CDS.4216
2. thiazole synthase (rxn27289_c0), EC 2.8.1.10
   2 H2O + H+ + (2R,5Z)-4-methyl-5-[2-(phosphonatooxy)ethylidene]-2,5-dihydro-1,3-thiazole-2-carboxylate + C-terminal Gly-Gly residue -> 1-deoxy-D-xylulose5-phosphate + Iminoglycine + C-terminal Gly-NH-CH(2)-C(O)SH residue  (cytosol_0)
   Genes: Pseudomonas_E_sp._S36_bc31__testmultiplegenomes.RAST.CDS.4774

bis(guanylyl molybdenum cofactor) biosynthesis
1. rxn41683_c0
   H+ + Molybdopterin + Mo-molybdopterin <-> H2O + bis(molybdenum cofactor)  (cytosol_0)
   Genes: Pseudomonas_E_sp._S36_bc31__testmultiplegenomes.RAST.CDS.6230
2. rxn44539_c0, EC 2.7.7.77
   2 GTP + bis(molybdenum cofactor) <-> 2 PPi + bis(guanylyl molybdopterin) cofactor  (cytosol_0)
   Genes: Pseudomonas_E_sp._S36_bc31__testmultiplegenomes.RAST.CDS.6230

L-lysine degradation VII
1. RXN-8243 (rxn24718_c0)
   H2O2 + 2-Oxo-6-aminocaproate -> H2O + CO2 + 5-Aminopentanoate  (cytosol_0)
   Genes: unknown gene

cytidylyl molybdenum cofactor biosynthesis
1. molybdenum cofactor cytidylyltransferase (rxn26361_c0), EC 2.7.7.76
   CTP + Mo-molybdopterin <-> PPi + MCD  (cytosol_0)
   Genes: Pseudomonas_E_sp._S36_bc31__testmultiplegenomes.RAST.CDS.6012

prenylated FMNH2 biosynthesis
1. rxn46694_c0, EC 2.5.1.129
   FMNH2 + DMAP <-> Phosphate + 3,3,4,5-tetramethyl-7-[(2S,3S,4R)-2,3,4-trihydroxy-5-(phosphonatooxy)pentyl]-2,3-dihydro-1H,7H-naphtho[1,8-fg]pteridine-9,11(8H,10H)-dione  (cytosol_0)
   Genes: Pseudomonas_E_sp._S36_bc31__testmultiplegenomes.RAST.CDS.573 or Pseudomonas_E_sp._S36_bc31__testmultiplegenomes.RAST.CDS.4979

biotin biosynthesis II
1. L-lysine:8-amino-7-oxononanoate aminotransferase (rxn40439_c0), EC 2.6.1.105
   L-Lysine + 8-Amino-7-oxononanoate <-> 7-8-Diaminononanoate + Allysine  (cytosol_0)
   Genes: Pseudomonas_E_sp._S36_bc31__testmultiplegenomes.RAST.CDS.4648

guanylyl molybdenum cofactor biosynthesis
1. MobA (rxn26021_c0), EC 2.7.7.77
   GTP + Mo-molybdopterin <-> PPi + MGD  (cytosol_0)
   Genes: Pseudomonas_E_sp._S36_bc31__testmultiplegenomes.RAST.CDS.6230

pyruvate fermentation to acetate and lactate I
1. pyruvate:NAD+ 2-oxidoreductase (CoA-acetylating) (rxn00154_c0), EC 1.2.1.-, 1.2.1.M10, 1.2.4.1
   NAD + CoA + Pyruvate -> NADH + CO2 + Acetyl-CoA  (cytosol_0)
   Genes: Pseudomonas_E_sp._S36_bc31__testmultiplegenomes.RAST.CDS.4262 or Pseudomonas_E_sp._S36_bc31__testmultiplegenomes.RAST.CDS.3655 or Pseudomonas_E_sp._S36_bc31__testmultiplegenomes.RAST.CDS.3656

S-methyl-5'-thioadenosine degradation III
1. S methyl 5 thioadenosine amidohydrolase (rxn16503_c0), EC 3.5.4.31
   H2O + H+ + 5-Methylthioadenosine -> NH3 + 5'-Deoxy-5'-methylthioinosine  (cytosol_0)
   Genes: Pseudomonas_E_sp._S36_bc31__testmultiplegenomes.RAST.CDS.6116
2. S methyl 5 thioinosine phosphate S methyl 5 thio alpha D ribosyl transferase (rxn16511_c0), EC 2.4.2.44
   Phosphate + 5'-Deoxy-5'-methylthioinosine <-> HYXN + methylthioribose-1-phosphate  (cytosol_0)
   Genes: Pseudomonas_E_sp._S36_bc31__testmultiplegenomes.RAST.CDS.73

arsenic detoxification (yeast)
1. arsenite:proton antiport (rxn42976_c0)
   H+ [extracellular_0] + Arsenite [cytosol_0] <-> H+ [cytosol_0] + Arsenite [extracellular_0]
   Genes: Pseudomonas_E_sp._S36_bc31__testmultiplegenomes.RAST.CDS.673 or Pseudomonas_E_sp._S36_bc31__testmultiplegenomes.RAST.CDS.5918

methylerythritol phosphate pathway I
1. rxn43581_c0, EC 1.17.7.3
   H2O + 1-Hydroxy-2-methyl-2-butenyl 4-diphosphate + Oxidized-flavodoxins <-> 2 H+ + 2-C-methyl-D-erythritol2-4-cyclodiphosphate + Reduced-flavodoxins  (cytosol_0)
   Genes: Pseudomonas_E_sp._S36_bc31__testmultiplegenomes.RAST.CDS.5432

cyanophycin metabolism
1. rxn46365_c0, EC 6.3.2.29
   ATP + L-Aspartate + [L-4-(L-arginin-2-N-yl)aspartate]3 <-> ADP + Phosphate + H+ + cyanophycin primer-L-aspartate  (cytosol_0)
   Genes: Pseudomonas_E_sp._S36_bc31__testmultiplegenomes.RAST.CDS.6083

lipoate biosynthesis and incorporation III (Bacillus)
1. octanoyl:GcvH transferase (rxn23336_c0), EC 2.3.1.181
   Octanoyl-ACP + Gcv-H <-> H+ + ACP + N(6)-octanoyl-L-lysine residue  (cytosol_0)
   Genes: Pseudomonas_E_sp._S36_bc31__testmultiplegenomes.RAST.CDS.5000

pyoverdine I biosynthesis
1. rxn42682_c0, EC 1.14.13.195
   NADPH + O2 + Ornithine <-> H2O + NADP + (2S)-2-azaniumyl-5-(hydroxyamino)pentanoate  (cytosol_0)
   Genes: Pseudomonas_E_sp._S36_bc31__testmultiplegenomes.RAST.CDS.2148 or Pseudomonas_E_sp._S36_bc31__testmultiplegenomes.RAST.CDS.2148

glycogen degradation I
1. maltodextrin phosphorylase (rxn26127_c0), EC 2.4.1.1
   Phosphate + Maltotetraose -> Glucose-1-phosphate + Amylotriose  (cytosol_0)
   Genes: Pseudomonas_E_sp._S36_bc31__testmultiplegenomes.RAST.CDS.3794

iron reduction and absorption
1. Fe2 plus NAD plus oxidoreductase (rxn00068_c0), EC 1.16.1.7
   2 Fe2+ + NAD + H+ <-> 2 fe3 + NADH  (cytosol_0)
   Genes: unknown gene